Path2Models BMID000000142295: Ascorbate and aldarate metabolism
Organism: Helicobacter cetorum (strain ATCC BAA-429 / MIT 00-7128)
1 reaction and 1 gene.
The model assigns no subsystems; reactions are grouped by the KEGG pathway of their KEGG reaction, so a group may be only a fragment of its pathway. Arrows are two-way because the pipeline did not curate directions.

1. UDP-glucose:NAD+ 6-oxidoreductase (MNXR24865_i), EC 1.1.1.22
   H2O + UDP-D-glucose(2-) + 2 NAD(+) <=> 3 H(+) + 2 NADH(2-) + UDP-alpha-D-glucuronate(3-)  (intracellular)
   Genes: HCW_07015
   KEGG R00286